272634.6 (emmamglass/PATHGENN): Porphyrin and chlorophyll metabolism
Organism: Mycoplasmoides pneumoniae M129
4 reactions and 3 genes.
The model file names no subsystems; reactions are grouped by the subsystem or pathway that their identifiers have in BiGG, VMH, KEGG or MetaCyc, so a group may be only a fragment of its pathway.
Gene identifiers with a prefix, such as mpn:MPN678, appear to be sequence matches in KEGG and can belong to other species.

1. Glutamate--Trna Ligase (rxn32256_c), EC 6.1.1.17, 6.1.1.24
   tRNA-Glu + ATP + L-Glutamate ⇌ L-Glutamyl-tRNA-Glu + PPi + AMP + H+  (cytosol)
   Genes: mpn:MPN678

2. Anaerobic Cobalt Chelatase (rxn37661_c), EC 4.99.1.3
   Co2+ + Sirohydrochlorin ⇌ Cobalt-precorrin 2 + 2 H+  (cytosol)
   Genes: kal:KALB_1452

3. S-Adenosyl-L-Methionine:Cobalt-Precorrin-5B (C1)-Methyltransferase (rxn07587_c), EC 2.1.1.195
   Cobalt-precorrin 5B + S-Adenosyl-L-methionine ⇌ Cobalt-precorrin 6 + S-Adenosyl-homocysteine + H+  (cytosol)
   Genes: pth:PTH_0951

4. Protoporphyrinogen-IX:oxygen oxidoreductase (rxn02304_c), EC 1.3.3.4
   3 O2 + 2 ProtoporphyrinogenIX ⇌ 6 H2O + 2 Protoporphyrin  (cytosol)

Genes: mpn:MPN678, kal:KALB_1452, pth:PTH_0951